709_or_mb1_mdr_rdr_dp_mb2_lib_bz_fix (JorgeAEP/JorgeEspejel_MasterThesis): Lysine degradation
Organism: an organism or community that the file does not name
3 reactions and 2 genes.
The model file names no subsystems; reactions are grouped by the subsystem or pathway that their identifiers have in BiGG, VMH, KEGG or MetaCyc, so a group may be only a fragment of its pathway.

1. ALDH_1
   H2O + (S)-Methylmalonate semialdehyde + NAD+ ⇌ 2 H+ + Methylmalonate + NADH  (cytosol)

2. BUTCT2
   Acetoacetate + Butanoyl-CoA → Acetoacetyl-CoA + Butyrate (n-C4:0)  (cytosol)
   Genes: BFONLB_03657 and BFONLB_03658

3. GCDH
   Glutaryl-CoA mitochondria ⇌ Crotonoyl-CoA + H+ + CO2  (cytosol)

Genes: BFONLB_03657, BFONLB_03658